# Mismatch repair - Formosa sp. Hel3_A1_48
KEGG pathway foh03430
Organism: Formosa sp. Hel3_A1_48 (Prokaryotes > Bacteria > Bacteroidota > Formosa)
Projected from a reference pathway through KEGG orthologs, so not all of it need apply to this organism.
Class: Genetic Information Processing > Replication and repair

DNA mismatch repair (MMR) is a highly conserved biological pathway that plays a key role in maintaining genomic stability. MMR corrects DNA mismatches generated during DNA replication, thereby preventing mutations from becoming permanent in dividing cells. MMR also suppresses homologous recombination and was recently shown to play a role in DNA damage signaling. Defects in MMR are associated with genome-wide instability, predisposition to certain types of cancer including HNPCC, resistance to certain chemotherapeutic agents, and abnormalities in meiosis and sterility in mammalian systems. The Escherichia coli MMR pathway has been extensively studied and is well characterized. In E. coli, the mismatch-activated MutS-MutL-ATP complex licenses MutH to incise the nearest unmethylated GATC sequence. UvrD and an exonuclease generate a gap. This gap is filled by pol III and DNA ligase. The GATC sites are then methylated by Dam. Several human MMR proteins have been identified based on their homology to E. coli MMR proteins. These include human homologs of MutS and MutL. Although E. coli MutS and MutL proteins are homodimers, human MutS and MutL homologs are heterodimers. The role of hemimethylated dGATC sites as a signal for strand discrimination is not conserved from E. coli to human. Human MMR is presumed to be nick-directed in vivo, and is thought to discriminate daughter and template strands using a strand-specific nick.

Genes
FORMA_09980: DNA mismatch repair protein MutS [K03555]
FORMA_16410: recombination inhibitory protein MutS2 [K07456]
FORMA_01090: DNA mismatch repair protein MutL [K03572]
FORMA_18340: ATP-dependent DNA helicase PcrA [K03657; EC 5.6.2.4]
FORMA_10700: recombinase RecJ [K07462; EC 3.1.-.-]
FORMA_04580: single-stranded DNA-binding protein [K03111]
FORMA_14440: single-stranded DNA-binding protein [K03111]
FORMA_04800: DNA polymerase III alpha subunit [K02337; EC 2.7.7.7]
dnaN (FORMA_00010): DNA polymerase III subunit beta [K02338; EC 2.7.7.7]
FORMA_18530: DNA polymerase III subunits gamma and tau [K02343; EC 2.7.7.7]
FORMA_00890: DNA polymerase III subunit delta [K02340; EC 2.7.7.7]
FORMA_12020: DNA polymerase III delta prime subunit [K02341; EC 2.7.7.7]
FORMA_02880: DNA polymerase III epsilon subunit [K02342; EC 2.7.7.7]
FORMA_15470: DNA polymerase III subunit epsilon [K02342; EC 2.7.7.7]
FORMA_03080: NAD-dependent DNA ligase LigA [K01972; EC 6.5.1.2]
